bin13.mdl (vicru93/Community-scale-metabolic-modelling-in-AD): Pyrimidine metabolism
Organism: an organism or community that the file does not name
62 reactions and 75 genes.
The model file names no subsystems; reactions are grouped by the subsystem or pathway that their identifiers have in BiGG, VMH, KEGG or MetaCyc, so a group may be only a fragment of its pathway.

1. ATP:2'-deoxy-5-hydroxymethylcytidine-5'-diphosphate phosphotransferase, EC 2.7.4.6
   ATP + 2'-Deoxy-5-hydroxymethylcytidine-5'-diphosphate → ADP + 2'-Deoxy-5-hydroxymethylcytidine-5'-triphosphate  (cytosol)
   Genes: bin13.fa_assembly.RAST.CDS.1589 and bin13.fa_assembly.RAST.CDS.1589_mRNA

2. 2'-Deoxycytidine 5'-monophosphate phosphohydrolase, EC 3.1.3.5, 3.1.3.-
   H2O + dCMP → Phosphate + Deoxycytidine  (cytosol)
   Genes: (bin13.fa_assembly.RAST.CDS.696_mRNA and bin13.fa_assembly.RAST.CDS.1864_mRNA and bin13.fa_assembly.RAST.CDS.1986 and bin13.fa_assembly.RAST.CDS.1330 and bin13.fa_assembly.RAST.CDS.1330_mRNA and bin13.fa_assembly.RAST.CDS.696 and bin13.fa_assembly.RAST.CDS.1864) or (bin13.fa_assembly.RAST.CDS.1340 and bin13.fa_assembly.RAST.CDS.1340_mRNA)

3. Deoxycytidine aminohydrolase, EC 3.5.4.5, 3.5.4.14
   H2O + H+ + Deoxycytidine → NH3 + Deoxyuridine  (cytosol)
   Genes: bin13.fa_assembly.RAST.CDS.665_mRNA and bin13.fa_assembly.RAST.CDS.665

4. ATP:deoxyuridine 5'-phosphotransferase, EC 2.7.1.21
   ATP + Deoxyuridine → ADP + H+ + dUMP  (cytosol)
   Genes: bin13.fa_assembly.RAST.CDS.201 and bin13.fa_assembly.RAST.CDS.201_mRNA

5. ATP:dUMP phosphotransferase, EC 2.7.4.4, 2.7.4.9
   ATP + H+ + dUMP ⇌ ADP + dUDP  (cytosol)
   Genes: bin13.fa_assembly.RAST.CDS.80 and bin13.fa_assembly.RAST.CDS.80_mRNA

6. dUTP:cytidine 5'-phosphotransferase, EC 2.7.1.48
   dUTP + Cytidine ⇌ CMP + H+ + dUDP  (cytosol)
   Genes: bin13.fa_assembly.RAST.CDS.989_mRNA and bin13.fa_assembly.RAST.CDS.989

7. ATP:dUDP phosphotransferase, EC 2.7.4.6
   ATP + dUDP ⇌ ADP + dUTP  (cytosol)
   Genes: bin13.fa_assembly.RAST.CDS.1589 and bin13.fa_assembly.RAST.CDS.1589_mRNA

8. dUTP:uridine 5'-phosphotransferase, EC 2.7.1.48
   Uridine + dUTP ⇌ H+ + UMP + dUDP  (cytosol)
   Genes: bin13.fa_assembly.RAST.CDS.989_mRNA and bin13.fa_assembly.RAST.CDS.989

9. dATP:uridine 5'-phosphotransferase, EC 2.7.1.48
   dATP + Uridine ⇌ H+ + UMP + dADP  (cytosol)
   Genes: bin13.fa_assembly.RAST.CDS.989_mRNA and bin13.fa_assembly.RAST.CDS.989

10. Uridine 5'-monophosphate phosphohydrolase, EC 3.1.3.5
   H2O + UMP → Phosphate + Uridine  (cytosol)
   Genes: (bin13.fa_assembly.RAST.CDS.696_mRNA and bin13.fa_assembly.RAST.CDS.1864_mRNA and bin13.fa_assembly.RAST.CDS.1986 and bin13.fa_assembly.RAST.CDS.1330 and bin13.fa_assembly.RAST.CDS.1330_mRNA and bin13.fa_assembly.RAST.CDS.696 and bin13.fa_assembly.RAST.CDS.1864) or (bin13.fa_assembly.RAST.CDS.1340 and bin13.fa_assembly.RAST.CDS.1340_mRNA)

11. dTTP:uridine 5'-phosphotransferase, EC 2.7.1.48
   Uridine + TTP → H+ + UMP + dTDP  (cytosol)
   Genes: bin13.fa_assembly.RAST.CDS.989_mRNA and bin13.fa_assembly.RAST.CDS.989

12. dGTP:uridine 5'-phosphotransferase, EC 2.7.1.48
   dGTP + Uridine ⇌ H+ + UMP + dGDP  (cytosol)
   Genes: bin13.fa_assembly.RAST.CDS.989_mRNA and bin13.fa_assembly.RAST.CDS.989

13. ATP:UMP phosphotransferase, EC 2.7.4.22, 2.7.4.4, 2.7.4.14
   ATP + H+ + UMP ⇌ ADP + UDP  (cytosol)
   Genes: bin13.fa_assembly.RAST.CDS.2008

14. dCTP:uridine 5'-phosphotransferase, EC 2.7.1.48
   Uridine + dCTP ⇌ H+ + UMP + dCDP  (cytosol)
   Genes: bin13.fa_assembly.RAST.CDS.989_mRNA and bin13.fa_assembly.RAST.CDS.989

15. ATP:dCDP phosphotransferase, EC 2.7.4.6
   ATP + dCDP ⇌ ADP + dCTP  (cytosol)
   Genes: bin13.fa_assembly.RAST.CDS.1589 and bin13.fa_assembly.RAST.CDS.1589_mRNA

16. dCTP:cytidine 5'-phosphotransferase, EC 2.7.1.48
   dCTP + Cytidine ⇌ CMP + H+ + dCDP  (cytosol)
   Genes: bin13.fa_assembly.RAST.CDS.989_mRNA and bin13.fa_assembly.RAST.CDS.989

17. dGTP:cytidine 5'-phosphotransferase, EC 2.7.1.48
   dGTP + Cytidine ⇌ CMP + H+ + dGDP  (cytosol)
   Genes: bin13.fa_assembly.RAST.CDS.989_mRNA and bin13.fa_assembly.RAST.CDS.989

18. ATP:dTDP phosphotransferase, EC 2.7.4.6
   ATP + dTDP ⇌ ADP + TTP  (cytosol)
   Genes: bin13.fa_assembly.RAST.CDS.1589 and bin13.fa_assembly.RAST.CDS.1589_mRNA

19. dTTP:cytidine 5'-phosphotransferase, EC 2.7.1.48
   TTP + Cytidine → CMP + H+ + dTDP  (cytosol)
   Genes: bin13.fa_assembly.RAST.CDS.989_mRNA and bin13.fa_assembly.RAST.CDS.989

20. ATP:dTMP phosphotransferase, EC 2.7.4.12, 2.7.4.13, 2.7.4.9
   ATP + H+ + dTMP ⇌ ADP + dTDP  (cytosol)
   Genes: bin13.fa_assembly.RAST.CDS.80 and bin13.fa_assembly.RAST.CDS.80_mRNA

21. UTP:uridine 5'-phosphotransferase, EC 2.7.1.48
   UTP + Uridine → UDP + H+ + UMP  (cytosol)
   Genes: bin13.fa_assembly.RAST.CDS.989_mRNA and bin13.fa_assembly.RAST.CDS.989

22. Uridine ribohydrolase, EC 3.2.2.3, 3.2.2.8
   H2O + Uridine ⇌ Uracil + D-Ribose  (cytosol)
   Genes: bin13.fa_assembly.RAST.CDS.274_mRNA and bin13.fa_assembly.RAST.CDS.274

23. uracil hydro-lyase (adding D-ribose 5-phosphate;pseudouridine-5'-phosphate-forming), EC 4.2.1.70, 3.2.-.-
   Uracil + ribose-5-phosphate → H2O + Pseudouridine 5'-phosphate  (cytosol)
   Genes: bin13.fa_assembly.RAST.CDS.533 and bin13.fa_assembly.RAST.CDS.533_mRNA

24. UMP:diphosphate phospho-alpha-D-ribosyltransferase, EC 2.4.2.9
   Uracil + PRPP → PPi + H+ + UMP  (cytosol)
   Genes: bin13.fa_assembly.RAST.CDS.1308 and bin13.fa_assembly.RAST.CDS.1308_mRNA and bin13.fa_assembly.RAST.CDS.851_mRNA and bin13.fa_assembly.RAST.CDS.851

25. Uridine:phosphate alpha-D-ribosyltransferase, EC 2.4.2.3, 2.4.2.2
   Phosphate + Uridine ⇌ Uracil + Ribose 1-phosphate  (cytosol)
   Genes: bin13.fa_assembly.RAST.CDS.818 and bin13.fa_assembly.RAST.CDS.441_mRNA and bin13.fa_assembly.RAST.CDS.818_mRNA and bin13.fa_assembly.RAST.CDS.441

26. deoxyuridine:orthophosphate 2-deoxy-D-ribosyltransferase, EC 2.4.2.3, 2.4.2.1, 2.4.2.23, 2.4.2.4
   Phosphate + Deoxyuridine ⇌ Uracil + deoxyribose-1-phosphate  (cytosol)
   Genes: (bin13.fa_assembly.RAST.CDS.271_mRNA and bin13.fa_assembly.RAST.CDS.271) or (bin13.fa_assembly.RAST.CDS.818 and bin13.fa_assembly.RAST.CDS.441_mRNA and bin13.fa_assembly.RAST.CDS.818_mRNA and bin13.fa_assembly.RAST.CDS.441)

27. thymidine:phosphate deoxy-alpha-D-ribosyltransferase, EC 2.4.2.2, 2.4.2.4
   Phosphate + Thymidine ⇌ Thymine + deoxyribose-1-phosphate  (cytosol)
   Genes: bin13.fa_assembly.RAST.CDS.818 and bin13.fa_assembly.RAST.CDS.441_mRNA and bin13.fa_assembly.RAST.CDS.818_mRNA and bin13.fa_assembly.RAST.CDS.441

28. Cytidine:orthophosphate alpha-D-ribosyltransferase, EC 2.4.2.2
   Phosphate + Cytidine ⇌ Cytosine + Ribose 1-phosphate  (cytosol)
   Genes: bin13.fa_assembly.RAST.CDS.818 and bin13.fa_assembly.RAST.CDS.441_mRNA and bin13.fa_assembly.RAST.CDS.818_mRNA and bin13.fa_assembly.RAST.CDS.441

29. Cytosine aminohydrolase, EC 3.5.4.1
   H2O + H+ + Cytosine → NH3 + Uracil  (cytosol)
   Genes: bin13.fa_assembly.RAST.CDS.1428 and bin13.fa_assembly.RAST.CDS.1428_mRNA

30. Cytidine ribohydrolase, EC 3.2.2.3, 3.2.2.8
   H2O + Cytidine ⇌ D-Ribose + Cytosine  (cytosol)
   Genes: bin13.fa_assembly.RAST.CDS.274_mRNA and bin13.fa_assembly.RAST.CDS.274

31. dATP:cytidine 5'-phosphotransferase, EC 2.7.1.48
   dATP + Cytidine ⇌ CMP + H+ + dADP  (cytosol)
   Genes: bin13.fa_assembly.RAST.CDS.989_mRNA and bin13.fa_assembly.RAST.CDS.989

32. dUTP nucleotidohydrolase, EC 3.6.1.23, 3.6.1.19
   H2O + dUTP → PPi + 2 H+ + dUMP  (cytosol)
   Genes: bin13.fa_assembly.RAST.CDS.2026_mRNA and bin13.fa_assembly.RAST.CDS.2026

33. 2'-Deoxyuridine 5'-monophosphate phosphohydrolase, EC 3.1.3.5
   H2O + dUMP → Phosphate + Deoxyuridine  (cytosol)
   Genes: (bin13.fa_assembly.RAST.CDS.696_mRNA and bin13.fa_assembly.RAST.CDS.1864_mRNA and bin13.fa_assembly.RAST.CDS.1986 and bin13.fa_assembly.RAST.CDS.1330 and bin13.fa_assembly.RAST.CDS.1330_mRNA and bin13.fa_assembly.RAST.CDS.696 and bin13.fa_assembly.RAST.CDS.1864) or (bin13.fa_assembly.RAST.CDS.1340 and bin13.fa_assembly.RAST.CDS.1340_mRNA)

34. RXN-8850, EC 2.1.1.148
   NADPH + H+ + 5-10-Methylenetetrahydrofolate + dUMP ⇌ NADP + Tetrahydrofolate + dTMP  (cytosol)
   Genes: bin13.fa_assembly.RAST.CDS.574_mRNA and bin13.fa_assembly.RAST.CDS.1689_mRNA and bin13.fa_assembly.RAST.CDS.231_mRNA and bin13.fa_assembly.RAST.CDS.231 and bin13.fa_assembly.RAST.CDS.1689 and bin13.fa_assembly.RAST.CDS.574

35. Thymidylate 5'-phosphohydrolase, EC 3.1.3.35, 3.1.3.5
   H2O + dTMP → Phosphate + Thymidine  (cytosol)
   Genes: (bin13.fa_assembly.RAST.CDS.696_mRNA and bin13.fa_assembly.RAST.CDS.1864_mRNA and bin13.fa_assembly.RAST.CDS.1986 and bin13.fa_assembly.RAST.CDS.1330 and bin13.fa_assembly.RAST.CDS.1330_mRNA and bin13.fa_assembly.RAST.CDS.696 and bin13.fa_assembly.RAST.CDS.1864) or (bin13.fa_assembly.RAST.CDS.1340 and bin13.fa_assembly.RAST.CDS.1340_mRNA)

36. ATP:thymidine 5'-phosphotransferase, EC 2.7.1.21
   ATP + Thymidine → ADP + H+ + dTMP  (cytosol)
   Genes: bin13.fa_assembly.RAST.CDS.201 and bin13.fa_assembly.RAST.CDS.201_mRNA

37. dCMP aminohydrolase, EC 3.5.4.12
   H2O + H+ + dCMP → NH3 + dUMP  (cytosol)
   Genes: bin13.fa_assembly.RAST.CDS.1952

38. 2',3'-Cyclic CMP 3'-nucleotidohydrolase, EC 3.1.4.16
   H2O + 2',3'-Cyclic CMP → H+ + 3'-CMP  (cytosol)
   Genes: bin13.fa_assembly.RAST.CDS.1986

39. ATP:pseudouridine 5'-phosphotransferase, EC 2.7.1.83
   ATP + Pseudouridine → ADP + H+ + Pseudouridine 5'-phosphate  (cytosol)
   Genes: bin13.fa_assembly.RAST.CDS.534_mRNA and bin13.fa_assembly.RAST.CDS.534

40. Cytidine-5'-monophosphate phosphohydrolase, EC 3.1.3.5, 3.1.3.91
   H2O + CMP → Phosphate + Cytidine  (cytosol)
   Genes: (bin13.fa_assembly.RAST.CDS.696_mRNA and bin13.fa_assembly.RAST.CDS.1864_mRNA and bin13.fa_assembly.RAST.CDS.1986 and bin13.fa_assembly.RAST.CDS.1330 and bin13.fa_assembly.RAST.CDS.1330_mRNA and bin13.fa_assembly.RAST.CDS.696 and bin13.fa_assembly.RAST.CDS.1864) or (bin13.fa_assembly.RAST.CDS.1340 and bin13.fa_assembly.RAST.CDS.1340_mRNA)

41. Cytidine aminohydrolase, EC 3.5.4.5
   H2O + H+ + Cytidine → NH3 + Uridine  (cytosol)
   Genes: bin13.fa_assembly.RAST.CDS.665_mRNA and bin13.fa_assembly.RAST.CDS.665

42. 2',3'-Cyclic UMP 3'-nucleotidohydrolase, EC 3.1.4.16
   H2O + 2',3'-Cyclic UMP → H+ + 3'-UMP  (cytosol)
   Genes: bin13.fa_assembly.RAST.CDS.1986

43. 5-Methylcytosine aminohydrolase, EC 3.5.4.1
   H2O + H+ + 5-Methylcytosine → NH3 + Thymine  (cytosol)
   Genes: bin13.fa_assembly.RAST.CDS.1428 and bin13.fa_assembly.RAST.CDS.1428_mRNA

44. Carbamoyl-phosphate:L-aspartate carbamoyltransferase, EC 2.1.3.2
   L-Aspartate + Carbamoylphosphate → Phosphate + H+ + N-Carbamoyl-L-aspartate  (cytosol)
   Genes: bin13.fa_assembly.RAST.CDS.884_mRNA and bin13.fa_assembly.RAST.CDS.884

45. (S)-Dihydroorotate amidohydrolase, EC 3.5.2.3
   H+ + N-Carbamoyl-L-aspartate → H2O + S-Dihydroorotate  (cytosol)

46. (S)-dihydroorotate:NAD+ oxidoreductase, EC 1.3.3.2, 1.3.1.14
   NAD + S-Dihydroorotate ⇌ NADH + H+ + Orotate  (cytosol)
   Genes: (bin13.fa_assembly.RAST.CDS.886_mRNA and bin13.fa_assembly.RAST.CDS.886) or (bin13.fa_assembly.RAST.CDS.887 and bin13.fa_assembly.RAST.CDS.887_mRNA)

47. Orotidine-5'-phosphate:diphosphate phospho-alpha-D-ribosyl-transferase, EC 2.4.2.10
   PRPP + Orotate → PPi + H+ + Orotidylic acid  (cytosol)
   Genes: bin13.fa_assembly.RAST.CDS.888_mRNA and bin13.fa_assembly.RAST.CDS.888

48. orotidine-5'-phosphate carboxy-lyase (UMP-forming), EC 4.1.1.23
   H+ + Orotidylic acid → CO2 + UMP  (cytosol)
   Genes: bin13.fa_assembly.RAST.CDS.885_mRNA and bin13.fa_assembly.RAST.CDS.885

49. P1,P4-bis(5'-uridyl)-tetraphosphate uridylohydrolase, EC 3.6.1.17
   H2O + UppppU → UTP + H+ + UMP  (cytosol)
   Genes: bin13.fa_assembly.RAST.CDS.1447_mRNA and bin13.fa_assembly.RAST.CDS.1447

50. Uridine triphosphate pyrophosphohydrolase, EC 3.6.1.19, 3.6.1.8
   H2O + UTP → PPi + 2 H+ + UMP  (cytosol)
   Genes: bin13.fa_assembly.RAST.CDS.2434 and bin13.fa_assembly.RAST.CDS.2434_mRNA

51. UTP:L-glutamine amido-ligase (ADP-forming), EC 6.3.4.2
   H2O + ATP + L-Glutamine + UTP → ADP + Phosphate + L-Glutamate + CTP + 2 H+  (cytosol)
   Genes: bin13.fa_assembly.RAST.CDS.311 and bin13.fa_assembly.RAST.CDS.311_mRNA

52. 2'-Deoxyuridine 5'-triphosphate:oxydized-thioredoxin 2'-oxidoreductase, EC 1.17.4.2
   CTP + trdrd → H2O + dCTP + trdox  (cytosol)
   Genes: bin13.fa_assembly.RAST.CDS.2 and bin13.fa_assembly.RAST.CDS.2_mRNA

53. NADPH:oxidized-thioredoxin oxidoreductase, EC 1.6.4.5, 1.8.1.9
   NADPH + H+ + trdox ⇌ NADP + trdrd  (cytosol)
   Genes: bin13.fa_assembly.RAST.CDS.2059 and bin13.fa_assembly.RAST.CDS.2059_mRNA

54. 2'-Deoxyuridine 5'-triphosphate:oxydized-thioredoxin 2'-oxidoreductase, EC 1.17.4.2
   UTP + trdrd → H2O + dUTP + trdox  (cytosol)
   Genes: bin13.fa_assembly.RAST.CDS.2 and bin13.fa_assembly.RAST.CDS.2_mRNA

55. 2'-Deoxycytidine diphosphate:oxidized-thioredoxin 2'-oxidoreductase, EC 1.17.4.1
   CDP + trdrd → H2O + dCDP + trdox  (cytosol)
   Genes: (bin13.fa_assembly.RAST.CDS.1783 and bin13.fa_assembly.RAST.CDS.1784 and bin13.fa_assembly.RAST.CDS.1783_mRNA and bin13.fa_assembly.RAST.CDS.1784_mRNA) or (bin13.fa_assembly.RAST.CDS.1782_mRNA and bin13.fa_assembly.RAST.CDS.1782)

56. 2'-Deoxyuridine 5'-diphosphate:oxidized-thioredoxin 2'-oxidoreductase, EC 1.17.4.1
   UDP + trdrd → H2O + dUDP + trdox  (cytosol)
   Genes: (bin13.fa_assembly.RAST.CDS.1783 and bin13.fa_assembly.RAST.CDS.1784 and bin13.fa_assembly.RAST.CDS.1783_mRNA and bin13.fa_assembly.RAST.CDS.1784_mRNA) or (bin13.fa_assembly.RAST.CDS.1782_mRNA and bin13.fa_assembly.RAST.CDS.1782)

57. ATP:CDP phosphotransferase, EC 2.7.4.6
   ATP + CDP ⇌ ADP + CTP  (cytosol)
   Genes: bin13.fa_assembly.RAST.CDS.1589 and bin13.fa_assembly.RAST.CDS.1589_mRNA

58. CTP diphosphohydrolase (diphosphate-forming), EC 3.6.1.-, 3.6.1.65, 3.6.1.8
   H2O + CTP → PPi + CMP + 2 H+  (cytosol)
   Genes: bin13.fa_assembly.RAST.CDS.2434 and bin13.fa_assembly.RAST.CDS.2434_mRNA

59. UTP:ammonia ligase(ADP-forming), EC 6.3.4.2
   ATP + NH3 + UTP → ADP + Phosphate + CTP + 2 H+  (cytosol)
   Genes: bin13.fa_assembly.RAST.CDS.311 and bin13.fa_assembly.RAST.CDS.311_mRNA

60. ATP:UDP phosphotransferase, EC 2.7.4.6
   ATP + UDP ⇌ ADP + UTP  (cytosol)
   Genes: bin13.fa_assembly.RAST.CDS.1589 and bin13.fa_assembly.RAST.CDS.1589_mRNA

61. 5,6-Dihydrouracil amidohydrolase, EC 3.5.2.2
   H2O + Hydrouracil → H+ + 3-Ureidopropanoate  (cytosol)
   Genes: bin13.fa_assembly.RAST.CDS.632_mRNA and bin13.fa_assembly.RAST.CDS.632

62. 5,6-Dihydrothymine amidohydrolase, EC 3.5.2.2
   H2O + Dihydrothymine → H+ + 3-Ureidoisobutyrate  (cytosol)
   Genes: bin13.fa_assembly.RAST.CDS.632_mRNA and bin13.fa_assembly.RAST.CDS.632